One subsystem of SRR9219910.asm1 (Gibbons-Lab/2021_microbiome_course_data), a genome-scale metabolic model of an organism or community that the file does not name: 405 reactions and 335 genes (part 1 of 3).
The model file names no subsystems; reactions are grouped by the subsystem or pathway that their identifiers have in BiGG, VMH, KEGG or MetaCyc, so a group may be only a fragment of its pathway.

reaction | equation | compartment | EC | gene rule | PMID
1,2 diacylglycerol transport via flipping (periplasm to cytoplasm, n-C14:0) | 1,2-Diacyl-sn-glycerol (ditetradecanoyl, n-C14:0) [periplasm] → 1,2-Diacyl-sn-glycerol (ditetradecanoyl, n-C14:0) [cytosol] | several | - | - | -
1,2 diacylglycerol transport via flipping (periplasm to cytoplasm, n-C16:0) | 1,2-Diacyl-sn-glycerol (dihexadecanoyl, n-C16:0) [periplasm] → 1,2-Diacyl-sn-glycerol (dihexadecanoyl, n-C16:0) [cytosol] | several | - | - | -
1,2 diacylglycerol transport via flipping (periplasm to cytoplasm, n-C18:0) | 1,2-Diacyl-sn-glycerol (dioctadecanoyl, n-C18:0) [periplasm] → 1,2-Diacyl-sn-glycerol (dioctadecanoyl, n-C18:0) [cytosol] | several | - | - | -
1,2 diacylglycerol transport via flipping (periplasm to cytoplasm, n-C18:1) | 1,2-Diacyl-sn-glycerol (dioctadec-11-enoyl, n-C18:1) [periplasm] → 1,2-Diacyl-sn-glycerol (dioctadec-11-enoyl, n-C18:1) [cytosol] | several | - | - | -
(R)-Propane-1,2-diol facilitated transport (periplasm) | (R)-Propane-1,2-diol [periplasm] ⇌ (R)-Propane-1,2-diol [cytosol] | several | - | k141_149_41 | -
(S)-Propane-1,2-diol facilitated transport (periplasm) | (S)-Propane-1,2-diol [periplasm] ⇌ (S)-Propane-1,2-diol [cytosol] | several | - | k141_149_41 | -
1,4-alpha-D-glucan transport via ABC system (periplasm) | 1,4-alpha-D-glucan [periplasm] + ATP [cytosol] + H2O [cytosol] → 1,4-alpha-D-glucan [cytosol] + ADP [cytosol] + H+ [cytosol] + Phosphate [cytosol] | several | - | k141_195_22 and k141_195_23 and k141_195_24 and k141_195_26 | -
2,3-diaminopropionate transport in via proton symport | 2,3-diaminopropionate [periplasm] + H+ [periplasm] → 2,3-diaminopropionate [cytosol] + H+ [cytosol] | several | - | - | -
2 5 diketo D gluconate transport via proton symport  reversible  periplasm | 2,5-diketo-D-gluconate [periplasm] + H+ [periplasm] → 2,5-diketo-D-gluconate [cytosol] + H+ [cytosol] | several | - | - | -
2-Acyl-sn-glycero-3-phosphatidate (n-C12:0) transporter via facilitated diffusion (periplasm) | 2-dodecanoyl-sn-glycerol 3-phosphate [periplasm] → 2-dodecanoyl-sn-glycerol 3-phosphate [cytosol] | several | - | k141_229_56 | -
2-Acyl-sn-glycero-3-phosphatidate (n-C14:1) transporter via facilitated diffusion (periplasm) | 2-tetradec-7-enoyl-sn-glycerol 3-phosphate [periplasm] → 2-tetradec-7-enoyl-sn-glycerol 3-phosphate [cytosol] | several | - | k141_229_56 | -
2-Acyl-sn-glycero-3-phosphatidate (n-C16:1) transporter via facilitated diffusion (periplasm) | 2-hexadec-9-enoyl-sn-glycerol 3-phosphate [periplasm] → 2-hexadec-9-enoyl-sn-glycerol 3-phosphate [cytosol] | several | - | k141_229_56 | -
2-Acyl-sn-glycero-3-phosphoethanolamine (n-C12:0) transporter via facilitated diffusion (periplasm) | 2-Acyl-sn-glycero-3-phosphoethanolamine (n-C12:0) [periplasm] → 2-Acyl-sn-glycero-3-phosphoethanolamine (n-C12:0) [cytosol] | several | - | k141_229_56 | -
2-Acyl-sn-glycero-3-phosphoethanolamine (n-C14:0) transporter via facilitated diffusion (periplasm) | 2-Acyl-sn-glycero-3-phosphoethanolamine (n-C14:0) [periplasm] → 2-Acyl-sn-glycero-3-phosphoethanolamine (n-C14:0) [cytosol] | several | - | k141_229_56 | -
2-Acyl-sn-glycero-3-phosphoethanolamine (n-C14:1) transporter via facilitated diffusion (periplasm) | 2-Acyl-sn-glycero-3-phosphoethanolamine (n-C14:1) [periplasm] → 2-Acyl-sn-glycero-3-phosphoethanolamine (n-C14:1) [cytosol] | several | - | k141_229_56 | -
2-Acyl-sn-glycero-3-phosphoethanolamine (n-C16:0) transporter via facilitated diffusion (periplasm) | 2-Acyl-sn-glycero-3-phosphoethanolamine (n-C16:0) [periplasm] → 2-Acyl-sn-glycero-3-phosphoethanolamine (n-C16:0) [cytosol] | several | - | k141_229_56 | -
2-Acyl-sn-glycero-3-phosphoethanolamine (n-C16:1) transporter via facilitated diffusion (periplasm) | 2-Acyl-sn-glycero-3-phosphoethanolamine (n-C16:1) [periplasm] → 2-Acyl-sn-glycero-3-phosphoethanolamine (n-C16:1) [cytosol] | several | - | k141_229_56 | -
2-Acyl-sn-glycero-3-phosphoethanolamine (n-C18:0) transporter via facilitated diffusion (periplasm) | 2-Acyl-sn-glycero-3-phosphoethanolamine (n-C18:0) [periplasm] → 2-Acyl-sn-glycero-3-phosphoethanolamine (n-C18:0) [cytosol] | several | - | k141_229_56 | -
2-Acyl-sn-glycero-3-phosphoethanolamine (n-C18:1) transporter via facilitated diffusion (periplasm) | 2-Acyl-sn-glycero-3-phosphoethanolamine (n-C18:1) [periplasm] → 2-Acyl-sn-glycero-3-phosphoethanolamine (n-C18:1) [cytosol] | several | - | k141_229_56 | -
2-Acyl-sn-glycero-3-phosphoglycerol (n-C12:0) transporter via facilitated diffusion (periplasm) | 2-Acyl-sn-glycero-3-phosphoglycerol (n-C12:0) [periplasm] → 2-Acyl-sn-glycero-3-phosphoglycerol (n-C12:0) [cytosol] | several | - | k141_229_56 | -
2-Acyl-sn-glycero-3-phosphoglycerol (n-C14:0) transporter via facilitated diffusion (periplasm) | 2-Acyl-sn-glycero-3-phosphoglycerol (n-C14:0) [periplasm] → 2-Acyl-sn-glycero-3-phosphoglycerol (n-C14:0) [cytosol] | several | - | k141_229_56 | -
2-Acyl-sn-glycero-3-phosphoglycerol (n-C14:1) transporter via facilitated diffusion (periplasm) | 2-Acyl-sn-glycero-3-phosphoglycerol (n-C14:1) [periplasm] → 2-Acyl-sn-glycero-3-phosphoglycerol (n-C14:1) [cytosol] | several | - | k141_229_56 | -
2-Acyl-sn-glycero-3-phosphoglycerol (n-C16:0) transporter via facilitated diffusion (periplasm) | 2-Acyl-sn-glycero-3-phosphoglycerol (n-C16:0) [periplasm] → 2-Acyl-sn-glycero-3-phosphoglycerol (n-C16:0) [cytosol] | several | - | k141_229_56 | -
2-Acyl-sn-glycero-3-phosphoglycerol (n-C16:1) transporter via facilitated diffusion (periplasm) | 2-Acyl-sn-glycero-3-phosphoglycerol (n-C16:1) [periplasm] → 2-Acyl-sn-glycero-3-phosphoglycerol (n-C16:1) [cytosol] | several | - | k141_229_56 | -
2-Acyl-sn-glycero-3-phosphoglycerol (n-C18:0) transporter via facilitated diffusion (periplasm) | 2-Acyl-sn-glycero-3-phosphoglycerol (n-C18:0) [periplasm] → 2-Acyl-sn-glycero-3-phosphoglycerol (n-C18:0) [cytosol] | several | - | k141_229_56 | -
2-Acyl-sn-glycero-3-phosphoglycerol (n-C18:1) transporter via facilitated diffusion (periplasm) | 2-Acyl-sn-glycero-3-phosphoglycerol (n-C18:1) [periplasm] → 2-Acyl-sn-glycero-3-phosphoglycerol (n-C18:1) [cytosol] | several | - | k141_229_56 | -
2 ketogluconate transporter | 2-Dehydro-D-gluconate [periplasm] + H+ [periplasm] → 2-Dehydro-D-gluconate [cytosol] + H+ [cytosol] | several | - | k141_218_97 | -
D Glycerate 2 phosphate phosphate antiporter periplasm | D-Glycerate 2-phosphate [periplasm] + Phosphate [cytosol] → D-Glycerate 2-phosphate [cytosol] + Phosphate [periplasm] | several | - | k141_110_35 | -
H+/Isovalerate symport (periplasm) | 3-Methylbutanoic acid [periplasm] + H+ [periplasm] → 3-Methylbutanoic acid [cytosol] + H+ [cytosol] | several | - | k141_195_61 | -
Na+/Isovalerate symport (periplasm) | 3-Methylbutanoic acid [periplasm] + Sodium [periplasm] → 3-Methylbutanoic acid [cytosol] + Sodium [cytosol] | several | - | k141_195_61 | -
3OXOADPt LPAREN pp RPAREN | 3-Oxoadipate [periplasm] + H+ [periplasm] → 3-Oxoadipate [cytosol] + H+ [cytosol] | several | - | k141_101_109 | -
3 Phospho D glycerate phosphate antiporter periplasm | 3-Phospho-D-glycerate [periplasm] + Phosphate [cytosol] → 3-Phospho-D-glycerate [cytosol] + Phosphate [periplasm] | several | - | k141_110_35 | -
P-aminobenzoyl glutamate:H+ symporter | 4-aminobenzoyl-glutamate [periplasm] + H+ [periplasm] → 4-aminobenzoyl-glutamate [cytosol] + H+ [cytosol] | several | - | k141_206_15 | -
4 hydroxyphenylacetate transport in via proton symport periplasm | 4-Hydroxyphenylacetate [periplasm] + H+ [periplasm] → 4-Hydroxyphenylacetate [cytosol] + H+ [cytosol] | several | - | k141_110_27 | -
4 hydroxyphenylacetate transport in via proton symport periplasm | 4 Hydroxyphenylacetic acid C8H8O3 [periplasm] + H+ [periplasm] → 4 Hydroxyphenylacetic acid C8H8O3 [cytosol] + H+ [cytosol] | several | - | k141_110_27 | -
4-hydroxy-L-threonine transport | 4-Hydroxy-L-threonine [periplasm] + H+ [periplasm] → 4-Hydroxy-L-threonine [cytosol] + H+ [cytosol] | several | - | k141_170_29 | -
5-Dehydro-D-gluconate transport via proton symport, reversible (periplasm) | 5-Dehydro-D-gluconate [periplasm] + H+ [periplasm] → 5-Dehydro-D-gluconate [cytosol] + H+ [cytosol] | several | - | k141_209_129 | -
5-Methylthio-D-ribose transport via proton symport (periplasm) | 5-Methylthio-D-ribose [periplasm] + H+ [periplasm] → 5-Methylthio-D-ribose [cytosol] + H+ [cytosol] | several | - | - | -
Acetoacetate transport via proton symport  (periplasm) | Acetoacetate [periplasm] + H+ [periplasm] → Acetoacetate [cytosol] + H+ [cytosol] | several | - | k141_110_52 | -
Acetaldehyde reversible transport (periplasm) | Acetaldehyde [periplasm] ⇌ Acetaldehyde [cytosol] | several | - | none (spontaneous) | -
N-acetylneuraminate proton symport (periplasm) | N-Acetylneuraminate [periplasm] + H+ [periplasm] → N-Acetylneuraminate [cytosol] + H+ [cytosol] | several | - | k141_16_8 | -
Citrate transport via sodium symport  periplasm | Cis-Aconitate [periplasm] + Sodium [periplasm] → Cis-Aconitate [cytosol] + Sodium [cytosol] | several | - | - | -
O-Acetyl-L-serine export via facilitated transport | O-Acetyl-L-serine [cytosol] → O-Acetyl-L-serine [periplasm] | several | - | k141_101_100 or k141_95_24 | -
Acetate reversible transport via proton symport (periplasm) | Acetate [periplasm] + H+ [periplasm] → Acetate [cytosol] + H+ [cytosol] | several | - | k141_195_61 or k141_212_68 | -
Na+/Acetate symport (periplasm) | Acetate [periplasm] + Sodium [periplasm] → Acetate [cytosol] + Sodium [cytosol] | several | - | k141_195_61 | -
Acetate transport in via proton symport | Acetate [periplasm] + 2 H+ [periplasm] → Acetate [cytosol] + 2 H+ [cytosol] | several | - | k141_172_69 | -
Adenine transport via proton symport (reversible) (periplasm) | Adenine [periplasm] + H+ [periplasm] → Adenine [cytosol] + H+ [cytosol] | several | - | k141_218_119 or k141_218_60 or k141_218_70 | -
Adenosine transport in via proton symport (periplasm) | Adenosine [periplasm] + H+ [periplasm] → Adenosine [cytosol] + H+ [cytosol] | several | - | k141_113_4 or k141_42_106 | -
AEP transport via ABC system periplasm | 2-Aminoethylphosphonate [periplasm] + ATP [cytosol] + H2O [cytosol] → 2-Aminoethylphosphonate [cytosol] + ADP [cytosol] + H+ [cytosol] + Phosphate [cytosol] | several | - | k141_30_5 or (k141_32_71 and k141_55_20) or (k141_195_100 and k141_195_101 and k141_195_99) | -
Aminoimidazole riboside facilitated transport periplasm | Aminoimidazole-riboside [periplasm] ⇌ Aminoimidazole-riboside [cytosol] | several | - | - | -
2-oxoglutarate reversible transport via symport (periplasm) | 2-Oxoglutarate [periplasm] + H+ [periplasm] → 2-Oxoglutarate [cytosol] + H+ [cytosol] | several | - | k141_101_109 | -
D-alanyl-D-alanine (DalaDala) transport via ABC system (periplasm) | D-Alanyl-D-alanine [periplasm] + ATP [cytosol] + H2O [cytosol] → ADP [cytosol] + D-Alanyl-D-alanine [cytosol] + H+ [cytosol] + Phosphate [cytosol] | several | - | (k141_102_10 and k141_102_11 and k141_102_7 and k141_102_9) or (k141_102_10 and k141_102_11 and k141_102_7 and k141_102_8 and k141_102_9) or (k141_172_52 and k141_172_53 and k141_172_54 and k141_172_55 and k141_172_56) | -
Allantoin transport in via proton symport (periplasm) | Allantoin [periplasm] + H+ [periplasm] → Allantoin [cytosol] + H+ [cytosol] | several | - | k141_166_94 | -
D-allose transport via ABC system (periplasm) | D-Allose [periplasm] + ATP [cytosol] + H2O [cytosol] → ADP [cytosol] + D-Allose [cytosol] + H+ [cytosol] + Phosphate [cytosol] | several | - | k141_195_82 and k141_195_83 and k141_195_84 | -
Ampicilin transport  periplasm | Ampicillin [periplasm] → Ampicillin [cytosol] | several | - | - | -
L-asparagine reversible transport via proton symport (periplasm) | L-Asparagine [periplasm] + H+ [periplasm] → L-Asparagine [cytosol] + H+ [cytosol] | several | - | k141_63_9 | -
Arsenite efflux via ATP hydrolysis (periplasm) | Arsenite [cytosol] + ATP [cytosol] + H2O [cytosol] → ADP [cytosol] + Arsenite [periplasm] + H+ [cytosol] + Phosphate [cytosol] | several | 3.6.3.16 | k141_84_16 | -
Arsenate reversible transport via symport (periplasm) | Arsenate [periplasm] + H+ [periplasm] → Arsenate [cytosol] + H+ [cytosol] | several | - | k141_181_77 or k141_84_26 | -
L-aspartate transport via ABC system (periplasm) | L-Aspartate [periplasm] + ATP [cytosol] + H2O [cytosol] → ADP [cytosol] + L-Aspartate [cytosol] + H+ [cytosol] + Phosphate [cytosol] | several | 3.6.3.21 | (k141_160_72 and k141_160_73 and k141_160_74 and k141_160_75) or (k141_196_1 and k141_196_2 and k141_196_3 and k141_196_4) | -
L-aspartate uptake via facillitated diffusion | L-Aspartate [periplasm] ⇌ L-Aspartate [cytosol] | several | - | k141_188_25 | -
Succinate:aspartate antiporter (periplasm) | L-Aspartate [periplasm] + Succinate [cytosol] ⇌ L-Aspartate [cytosol] + Succinate [periplasm] | several | - | k141_160_41 or k141_195_119 or k141_209_4 | -
Succinate transport via diffusion in (periplasm) | Succinate [periplasm] ⇌ Succinate [cytosol] | several | - | k141_188_25 | -
Citrate transport via succinate antiport (periplasm) | Citrate [periplasm] + Succinate [cytosol] → Citrate [cytosol] + Succinate [periplasm] | several | - | k141_160_32 | -
Succinate transport via proton symport (2 H) (periplasm) | 2 H+ [periplasm] + Succinate [periplasm] → 2 H+ [cytosol] + Succinate [cytosol] | several | - | k141_172_69 or k141_212_68 | -
Succinate:fumarate antiporter (periplasm) | Fumarate [periplasm] + Succinate [cytosol] ⇌ Fumarate [cytosol] + Succinate [periplasm] | several | - | k141_160_41 or k141_195_119 or k141_209_4 | -
Fumarate transport via diffusion in (periplasm) | Fumarate [periplasm] ⇌ Fumarate [cytosol] | several | - | k141_188_25 | -
Succintate transport via proton symport (3 H) (periplasm) | 3 H+ [periplasm] + Succinate [periplasm] → 3 H+ [cytosol] + Succinate [cytosol] | several | - | k141_195_119 or k141_209_4 | -
Succinate:malate antiporter (periplasm) | L-Malate [periplasm] + Succinate [cytosol] ⇌ L-Malate [cytosol] + Succinate [periplasm] | several | - | k141_160_41 or k141_195_119 or k141_209_4 | -
Succinate:D-tartrate antiporter (periplasm) | Succinate [cytosol] + D-tartrate [periplasm] ⇌ Succinate [periplasm] + D-tartrate [cytosol] | several | - | k141_195_119 | -
Tartrate/succinate antiporter (periplasm) | Succinate [cytosol] + L-tartrate [periplasm] ⇌ Succinate [periplasm] + L-tartrate [cytosol] | several | - | k141_181_5 | -
Aspartate transport via proton symport (2 H) (periplasm) | L-Aspartate [periplasm] + 2 H+ [periplasm] → L-Aspartate [cytosol] + 2 H+ [cytosol] | several | - | k141_172_69 | -
L-asparate transport via proton symport (3 H) (periplasm) | L-Aspartate [periplasm] + 3 H+ [periplasm] → L-Aspartate [cytosol] + 3 H+ [cytosol] | several | - | k141_195_119 or k141_209_4 | -
L-aspartate transport in via proton symport (periplasm) | L-Aspartate [periplasm] + H+ [periplasm] → L-Aspartate [cytosol] + H+ [cytosol] | several | - | k141_195_71 | -
Beta-alanine transport in via proton symport (periplasm) | Beta-Alanine [periplasm] + H+ [periplasm] → Beta-Alanine [cytosol] + H+ [cytosol] | several | - | k141_161_31 or k141_209_80 or k141_39_34 | -
Butanesulfonate transport via ABC system (periplasm) | ATP [cytosol] + Butanesulfonate [periplasm] + H2O [cytosol] → ADP [cytosol] + Butanesulfonate [cytosol] + H+ [cytosol] + Phosphate [cytosol] | several | - | k141_24_28 or k141_98_6 or (k141_24_25 and k141_24_28) or (k141_98_5 and k141_98_6) or (k141_24_25 and k141_24_26 and k141_24_28) or (k141_98_5 and k141_98_6 and k141_98_8) | -
Butyrate transport via proton symport, reversible (periplasm) | Butyrate (n-C4:0) [periplasm] + H+ [periplasm] → Butyrate (n-C4:0) [cytosol] + H+ [cytosol] | several | - | k141_110_52 or k141_195_61 | -
Butyrate transport via sodium symport (periplasm) | Butyrate (n-C4:0) [periplasm] + Sodium [periplasm] → Butyrate (n-C4:0) [cytosol] + Sodium [cytosol] | several | - | k141_195_61 | -
Benzoate transport in via proton symport (periplasm) | Benzoate [periplasm] + H+ [periplasm] → Benzoate [cytosol] + H+ [cytosol] | several | - | k141_98_16 | -
Benzoate transport in via proton symport  2H | Benzoate [periplasm] + 2 H+ [periplasm] → Benzoate [cytosol] + 2 H+ [cytosol] | several | - | k141_172_69 | -
Calcium transport via ABC system (periplasm) | ATP [cytosol] + Calcium [periplasm] + H2O [cytosol] → ADP [cytosol] + Calcium [cytosol] + H+ [cytosol] + Phosphate [cytosol] | several | 3.6.3.8 | k141_209_109 | -
L-Cysteinylglycine (Cys-Gly) transport via ABC system (periplasm) | ATP [cytosol] + Cys Gly [periplasm] + H2O [cytosol] → ADP [cytosol] + Cys Gly [cytosol] + H+ [cytosol] + Phosphate [cytosol] | several | - | k141_172_52 and k141_172_53 and k141_172_54 and k141_172_55 and k141_172_56 | -
Citrate proton symport periplasm | Citrate [periplasm] + H+ [periplasm] → Citrate [cytosol] + H+ [cytosol] | several | - | k141_101_109 or k141_17_15 | -
Chloramphenicol transport via diffusion  periplasm to cytosol | Chloramphenicol [periplasm] → Chloramphenicol [cytosol] | several | - | - | -
CO2 transporter via diffusion (periplasm) | CO2 [periplasm] ⇌ CO2 [cytosol] | several | - | none (spontaneous) | -
Coprogen transport via ABC system (periplasm) | ATP [cytosol] + Coprogen [periplasm] + H2O [cytosol] → ADP [cytosol] + Coprogen [cytosol] + H+ [cytosol] + Phosphate [cytosol] | several | - | k141_193_49 and k141_193_50 and k141_193_51 | -
Creatine transport via proton symport  reversible  periplasm | Creatine cytosol [periplasm] + H+ [periplasm] → Creatine cytosol [cytosol] + H+ [cytosol] | several | - | k141_195_106 | -
L-carnitine transport via ABC system (periplasm) | ATP [cytosol] + L-Carnitine [periplasm] + H2O [cytosol] → ADP [cytosol] + L-Carnitine [cytosol] + H+ [cytosol] + Phosphate [cytosol] | several | - | (k141_110_144 and k141_110_145) or (k141_39_48 and k141_39_49) or (k141_39_48 and k141_39_49 and k141_39_50) | -
L-carnitine outward transport (H+ antiport) | L-Carnitine [periplasm] + H+ [periplasm] → L-Carnitine [cytosol] + H+ [cytosol] | several | - | k141_195_106 | -
Carnitine/butyrobetaine antiporter (periplasm) | L-Carnitine [periplasm] + Gamma-butyrobetaine [cytosol] → L-Carnitine [cytosol] + Gamma-butyrobetaine [periplasm] | several | - | k141_32_96 | -
Cytosine transport in via proton symport (periplasm) | Cytosine [periplasm] + H+ [periplasm] → Cytosine [cytosol] + H+ [cytosol] | several | - | - | -
Crotonobetaine transport via ABC system (periplasm) | ATP [cytosol] + Crotonobetaine [periplasm] + H2O [cytosol] → ADP [cytosol] + Crotonobetaine [cytosol] + H+ [cytosol] + Phosphate [cytosol] | several | - | k141_39_48 and k141_39_49 and k141_39_50 | -
Cronobetaine outward transport (H+ antiport) | Crotonobetaine [periplasm] + H+ [periplasm] ⇌ Crotonobetaine [cytosol] + H+ [cytosol] | several | - | k141_195_106 | -
Copper transport via ABC system (periplasm) | ATP [cytosol] + Copper [periplasm] + H2O [cytosol] → ADP [cytosol] + Copper [cytosol] + H+ [cytosol] + Phosphate [cytosol] | several | 3.6.3.4 | k141_41_109 or (k141_186_25 and k141_97_102) | -
Cyanate transport via proton symport  periplasm | Hydrogen cyanide [periplasm] + H+ [periplasm] → Hydrogen cyanide [cytosol] + H+ [cytosol] | several | - | k141_107_119 | -
Cyanate transport via proton symport (periplasm) | Cyanate [periplasm] + H+ [periplasm] → Cyanate [cytosol] + H+ [cytosol] | several | - | - | -
D-cysteine uptake via ABC system (periplasm) | ATP [cytosol] + D-Cysteine [periplasm] + H2O [cytosol] → ADP [cytosol] + D-Cysteine [cytosol] + H+ [cytosol] + Phosphate [cytosol] | several | - | - | -
Cytidine transport in via proton symport (periplasm) | Cytidine [periplasm] + H+ [periplasm] → Cytidine [cytosol] + H+ [cytosol] | several | - | k141_113_4 or k141_42_106 | -
Co transport via diffusion (periplasm to cytosol) | Carbon monoxide [periplasm] ⇌ Carbon monoxide [cytosol] | several | - | none (spontaneous) | -
Deoxyadenosine transport in via proton symport (periplasm) | Deoxyadenosine [periplasm] + H+ [periplasm] → Deoxyadenosine [cytosol] + H+ [cytosol] | several | - | k141_113_4 or k141_42_106 | -
D-alanine transport via ABC peptide transporter | D-Alanine [periplasm] + ATP [cytosol] + H2O [cytosol] → ADP [cytosol] + D-Alanine [cytosol] + H+ [cytosol] + Phosphate [cytosol] | several | - | k141_23_25 and k141_23_26 and k141_23_27 and k141_23_28 and k141_23_31 | -
D-alanine transport in via proton symport (periplasm) | D-Alanine [periplasm] + H+ [periplasm] → D-Alanine [cytosol] + H+ [cytosol] | several | - | k141_161_31 or k141_209_80 | -
M-diaminopimelic acid ABC transport (periplasm) | Meso-2,6-Diaminoheptanedioate [periplasm] + ATP [cytosol] + H2O [cytosol] → Meso-2,6-Diaminoheptanedioate [cytosol] + ADP [cytosol] + H+ [cytosol] + Phosphate [cytosol] | several | - | k141_97_47 | -
Deoxycytidine transport in via proton symport (periplasm) | Deoxycytidine [periplasm] + H+ [periplasm] → Deoxycytidine [cytosol] + H+ [cytosol] | several | - | k141_113_4 or k141_42_106 | -
2-dehydro-3-deoxy-D-gluconate transport via proton symport, reversible (periplasm) | 2-Dehydro-3-deoxy-D-gluconate [periplasm] + H+ [periplasm] → 2-Dehydro-3-deoxy-D-gluconate [cytosol] + H+ [cytosol] | several | - | k141_149_58 | -
Deoxyguanosine transport in via proton symport (periplasm) | Deoxyguanosine [periplasm] + H+ [periplasm] → Deoxyguanosine [cytosol] + H+ [cytosol] | several | - | k141_113_4 | -
Dihydroxyacetone transport via facilitated diffusion (periplasm) | Dihydroxyacetone [periplasm] ⇌ Dihydroxyacetone [cytosol] | several | - | - | -
Deoxyinosine transport in via proton symport (periplasm) | Deoxyinosine [periplasm] + H+ [periplasm] → Deoxyinosine [cytosol] + H+ [cytosol] | several | - | k141_113_4 | -
Deoxy D ribose transport via proton symport periplasm | Deoxyribose [periplasm] + H+ [periplasm] → Deoxyribose [cytosol] + H+ [cytosol] | several | - | k141_229_24 | -
D-serine transport in via proton symport (periplasm) | H+ [periplasm] + D-Serine [periplasm] → H+ [cytosol] + D-Serine [cytosol] | several | - | k141_161_31 or k141_209_80 | -
Deoxyuridine transport in via proton symport (periplasm) | Deoxyuridine [periplasm] + H+ [periplasm] → Deoxyuridine [cytosol] + H+ [cytosol] | several | - | k141_113_4 or k141_42_106 | -
D-xylonate reversible tranposrt (periplasm) | D-Xylonate [periplasm] ⇌ D-Xylonate [cytosol] | several | - | - | -
1-deoxy-d-xyluose transport | 1-deoxy-D-xylulose [periplasm] + H+ [periplasm] → 1-deoxy-D-xylulose [cytosol] + H+ [cytosol] | several | - | - | -
D-lactate transport via proton symport (periplasm) | H+ [periplasm] + D-Lactate [periplasm] → H+ [cytosol] + D-Lactate [cytosol] | several | - | k141_181_97 or k141_218_10 | -
Ethanolamine transport in via proton symport | Ethanolamine [periplasm] + H+ [periplasm] → Ethanolamine [cytosol] + H+ [cytosol] | several | - | k141_30_26 | -
Ethanesulfonate transport via ABC system (periplasm) | ATP [cytosol] + Ethanesulfonate [periplasm] + H2O [cytosol] → ADP [cytosol] + Ethanesulfonate [cytosol] + H+ [cytosol] + Phosphate [cytosol] | several | - | k141_24_28 or k141_98_6 or (k141_24_25 and k141_24_28) or (k141_98_5 and k141_98_6) or (k141_24_25 and k141_24_26 and k141_24_28) or (k141_98_5 and k141_98_6 and k141_98_8) | -
Ethanol reversible transport via diffusion (periplasm) | Ethanol [periplasm] ⇌ Ethanol [cytosol] | several | - | none (spontaneous) | -
Fructose-6-phosphate transport via phosphate antiport (periplasm) | D-Fructose 6-phosphate [periplasm] + 2 Phosphate [cytosol] → D-Fructose 6-phosphate [cytosol] + 2 Phosphate [periplasm] | several | - | k141_218_72 | -
Fatty-acid--CoA ligase (butanoate transport via vectoral Co-A coupling) | ATP [cytosol] + Butyrate (n-C4:0) [periplasm] + CoA [cytosol] + H+ [periplasm] → AMP [cytosol] + Butanoyl-CoA [cytosol] + H+ [cytosol] + Diphosphate [cytosol] | several | - | k141_17_25 | -
Fatty-acid--CoA ligase (isovalerate transport via vectoral Co-A coupling) | 3-Methylbutanoic acid [periplasm] + ATP [cytosol] + CoA [cytosol] + H+ [periplasm] → AMP [cytosol] + H+ [cytosol] + Isovaleryl-CoA [cytosol] + Diphosphate [cytosol] | several | - | k141_17_25 | -
Fatty-acid--CoA ligase (pentanoate / valerate transport via vectoral Co-A coupling) | ATP [cytosol] + CoA [cytosol] + H+ [periplasm] + Pentanoate [periplasm] → AMP [cytosol] + H+ [cytosol] + Diphosphate [cytosol] + Pentanoyl-CoA [cytosol] | several | - | k141_107_30 or k141_17_25 or k141_97_158 | -
FAD transporter, periplasm | FAD [cytosol] → FAD [periplasm] | several | - | k141_17_12 | -
Formaldehyde transport via diffusion (periplasm) | Formaldehyde [periplasm] ⇌ Formaldehyde [cytosol] | several | - | none (spontaneous) | -
Iron (III) transport via ABC system (GTP) (periplasm) | Iron (Fe3+) [periplasm] + GTP [cytosol] + H2O [cytosol] → Iron (Fe3+) [cytosol] + GDP [cytosol] + H+ [cytosol] + Phosphate [cytosol] | several | - | k141_36_71 | -
Enterochelin transport2 via ABC system periplasm | ATP [cytosol] + Enterochelin [cytosol] + H2O [cytosol] → ADP [cytosol] + Enterochelin [periplasm] + H+ [cytosol] + Phosphate [cytosol] | several | - | k141_24_6 or k141_41_74 | -
Enterochelin transport (secretion) | Enterochelin [cytosol] + H+ [periplasm] → Enterochelin [periplasm] + H+ [cytosol] | several | - | k141_160_10 | -
FMN transporter, periplasm | FMN C17H19N4O9P [cytosol] → FMN C17H19N4O9P [periplasm] | several | - | k141_17_12 | -
Formamide transport | Formamide [cytosol] ⇌ Formamide [periplasm] | several | - | - | -
Fructoselysine transport via proton symport (periplasm) | Fructoselysine [periplasm] + H+ [periplasm] → Fructoselysine [cytosol] + H+ [cytosol] | several | - | k141_36_33 | -
D-fructuronate transport via proton symport, reversible (periplasm) | D-Fructuronate [periplasm] + H+ [periplasm] → D-Fructuronate [cytosol] + H+ [cytosol] | several | - | k141_15_6 | -
L-fucose transport via proton symport (periplasm) | L-Fucose [periplasm] + H+ [periplasm] → L-Fucose [cytosol] + H+ [cytosol] | several | - | k141_229_24 | -
Fumarate transport via proton symport (2 H) (periplasm) | Fumarate [periplasm] + 2 H+ [periplasm] → Fumarate [cytosol] + 2 H+ [cytosol] | several | - | k141_172_69 | -
Fumarate transport via proton symport (3 H) (periplasm) | Fumarate [periplasm] + 3 H+ [periplasm] → Fumarate [cytosol] + 3 H+ [cytosol] | several | - | k141_160_41 or k141_195_119 or k141_209_4 | -
Sn-glycerol-3-phosphocholine transport via ABC system (periplasm) | ATP [cytosol] + Sn-Glycero-3-phosphocholine [periplasm] + H2O [cytosol] → ADP [cytosol] + Sn-Glycero-3-phosphocholine [cytosol] + H+ [cytosol] + Phosphate [cytosol] | several | - | k141_23_21 and k141_23_22 and k141_23_23 and k141_23_24 | -
Sn-glycerol-3-phosphoethanolamine transport via ABC system (periplasm) | ATP [cytosol] + Sn-Glycero-3-phosphoethanolamine [periplasm] + H2O [cytosol] → ADP [cytosol] + Sn-Glycero-3-phosphoethanolamine [cytosol] + H+ [cytosol] + Phosphate [cytosol] | several | - | k141_23_21 and k141_23_22 and k141_23_23 and k141_23_24 | -
Sn-glycerol-3-phosphoglycerol transport via ABC system (periplasm) | ATP [cytosol] + Glycerophosphoglycerol [periplasm] + H2O [cytosol] → ADP [cytosol] + Glycerophosphoglycerol [cytosol] + H+ [cytosol] + Phosphate [cytosol] | several | - | k141_23_21 and k141_23_22 and k141_23_23 and k141_23_24 | -
Sn-glycerol-3-phosphoethanolamine transport via ABC system (periplasm) | ATP [cytosol] + Sn-Glycero-3-phospho-1-inositol [periplasm] + H2O [cytosol] → ADP [cytosol] + Sn-Glycero-3-phospho-1-inositol [cytosol] + H+ [cytosol] + Phosphate [cytosol] | several | - | k141_23_21 and k141_23_22 and k141_23_23 and k141_23_24 | -
Sn-glycerol-3-phosphoserine transport via ABC system (periplasm) | ATP [cytosol] + Glycerophosphoserine [periplasm] + H2O [cytosol] → ADP [cytosol] + Glycerophosphoserine [cytosol] + H+ [cytosol] + Phosphate [cytosol] | several | - | k141_23_21 and k141_23_22 and k141_23_23 and k141_23_24 | -
Glucose-6-phosphate transport via phosphate antiport (periplasm) | D-Glucose 6-phosphate [periplasm] + 2 Phosphate [cytosol] → D-Glucose 6-phosphate [cytosol] + 2 Phosphate [periplasm] | several | - | k141_218_72 | -
L-galactonate transport via proton symport (periplasm) | L-Galactonate [periplasm] + H+ [periplasm] → L-Galactonate [cytosol] + H+ [cytosol] | several | - | k141_212_14 | -
D-galactonate transport via proton symport (periplasm) | D-Galactonate [periplasm] + H+ [periplasm] → D-Galactonate [cytosol] + H+ [cytosol] | several | - | k141_218_97 | -
D-galactarte transport via proton symport, reversible (periplasm) | D-Galactarate [periplasm] + H+ [periplasm] → D-Galactarate [cytosol] + H+ [cytosol] | several | - | k141_110_27 or k141_170_21 or k141_218_97 or k141_229_12 | -
D-galacturonate transport via proton symport, reversible (periplasm) | D-Galacturonate [periplasm] + H+ [periplasm] → D-Galacturonate [cytosol] + H+ [cytosol] | several | - | k141_170_50 or (k141_148_105 and k141_209_70) | -
D-galactose transport via ABC system (periplasm) | ATP [cytosol] + D-Galactose [periplasm] + H2O [cytosol] → ADP [cytosol] + D-Galactose [cytosol] + H+ [cytosol] + Phosphate [cytosol] | several | 3.6.3.17 | (k141_110_124 and k141_110_125 and k141_110_126) or (k141_209_95 and k141_209_97 and k141_209_98) or (k141_209_95 and k141_209_96 and k141_209_97 and k141_209_98) | -
D-galactose transport in via proton symport (periplasm) | D-Galactose [periplasm] + H+ [periplasm] → D-Galactose [cytosol] + H+ [cytosol] | several | - | k141_148_92 | -
D-Glucosamine 6-phosphate transport via phosphate antiport (periplasm) | D-Glucosamine 6-phosphate [periplasm] + 2 Phosphate [cytosol] → D-Glucosamine 6-phosphate [cytosol] + 2 Phosphate [periplasm] | several | - | k141_218_72 | -
D-gluconate transport via proton symport, reversible (periplasm) | D-Gluconate [periplasm] + H+ [periplasm] → D-Gluconate [cytosol] + H+ [cytosol] | several | - | k141_15_6 or k141_209_129 or k141_23_8 or k141_36_77 | -
D-glucarate transport via proton symport, reversible (periplasm) | D-Glucarate [periplasm] + H+ [periplasm] → D-Glucarate [cytosol] + H+ [cytosol] | several | - | k141_110_27 or k141_170_21 or k141_218_97 or k141_229_12 | -

Subsystem: Transport, Inner Membrane